blankName (JBiaggi/GECKO): Citrate cycle (TCA cycle)
Organism: Yarrowia lipolytica CLIB122
27 reactions and 21 genes.

1. citrate to cis-aconitate(3-), cytoplasmic (303)
   citrate + 1.03539 prot_Q6C9P6 -> H2O + cis-aconitate  (cytoplasm)
   Genes: YALI0D09361g Closed in the default model.

2. spontaneous cis-aconitate(3-) to trans-aconitate (1009)
   cis-aconitate -> trans-aconitate  (cytoplasm)

3. spontaneous cis-aconitate(3-) to trans-aconitate (reversible) (1009_REV)
   trans-aconitate -> cis-aconitate  (cytoplasm)

4. isocitrate dehydrogenase (NADP) (659)
   NADP(+) + isocitrate + 0.178877 prot_Q6C2Y4 -> NADPH + 2-oxoglutarate + CO2  (cytoplasm)
   Genes: YALI0F04095g Closed in the default model.

5. isocitrate dehydrogenase (NADP+), peroxisomal (661)
   isocitrate [peroxisome] + NADP(+) [peroxisome] + 0.178877 prot_Q6C2Y4 [cytoplasm] -> 2-oxoglutarate [peroxisome] + CO2 [peroxisome] + NADPH [peroxisome]
   Genes: YALI0F04095g Closed in the default model.

6. pyruvate carboxylase (958)
   ATP + bicarbonate + pyruvate + 0.60369 prot_Q6CAV2 -> H+_p+1 + ADP + oxaloacetate + phosphate  (cytoplasm)
   Genes: YALI0C24101g

7. pyruvate dehydrogenase (961)
   NAD [mitochondrion] + pyruvate [mitochondrion] + CoA [mitochondrion] + 0.0248965 prot_Q6C0Y7 [cytoplasm] + 0.0205721 prot_Q6C4G4 [cytoplasm] + 0.0261443 prot_Q6C812 [cytoplasm] + 0.0303406 prot_Q6C8C6 [cytoplasm] + 0.0250149 prot_Q6CF67 [cytoplasm] -> H+_p+1 [mitochondrion] + NADH [mitochondrion] + CO2 [mitochondrion] + acetyl-CoA [mitochondrion]
   Genes: YALI0E27005g and YALI0F20702g and YALI0D20768g and YALI0B09845g and YALI0D23683g

8. oxoglutarate dehydrogenase (lipoamide) (832)
   2-oxoglutarate [mitochondrion] + H+_p+1 [mitochondrion] + lipoamide [mitochondrion] + 0.169842 prot_Q6C3M8 [cytoplasm] + 0.0729137 prot_Q6C5L8 [cytoplasm] + 0.0792772 prot_Q6C8C6 [cytoplasm] -> CO2 [mitochondrion] + S(8)-succinyldihydrolipoamide [mitochondrion]
   Genes: YALI0E33517g and YALI0E16929g and YALI0D20768g

9. oxoglutarate dehydrogenase (dihydrolipoamide S-succinyltransferase) (831)
   CoA [mitochondrion] + S(8)-succinyldihydrolipoamide [mitochondrion] + 0.169842 prot_Q6C3M8 [cytoplasm] + 0.0729137 prot_Q6C5L8 [cytoplasm] + 0.0792772 prot_Q6C8C6 [cytoplasm] -> succinyl-CoA [mitochondrion] + dihydrolipoamide [mitochondrion]
   Genes: YALI0E33517g and YALI0E16929g and YALI0D20768g

10. succinate-CoA ligase (ADP-forming) (1022)
   succinyl-CoA [mitochondrion] + ADP [mitochondrion] + phosphate [mitochondrion] + 0.0474848 prot_Q6C4S9 [cytoplasm] + 0.0649876 prot_Q6CA97 [cytoplasm] -> ATP [mitochondrion] + CoA [mitochondrion] + succinate [mitochondrion]
   Genes: YALI0D04741g and YALI0E24013g

11. succinate dehydrogenase (ubiquinone-6) (1021)
   ubiquinone-6 [mitochondrion] + succinate [mitochondrion] + 0.00592946 prot_Q6C450 [cytoplasm] + 0.00977405 prot_Q6C823 [cytoplasm] + 0.022232 prot_Q6C9G6 [cytoplasm] + 0.00570536 prot_Q6CGZ0 [cytoplasm] -> ubiquinol-6 [mitochondrion] + fumarate [mitochondrion]
   Genes: YALI0A14784g and YALI0D11374g and YALI0E29667g and YALI0D23397g

12. succinate dehydrogenase (ubiquinone-6) (reversible) (1021_REV)
   ubiquinol-6 [mitochondrion] + fumarate [mitochondrion] + 0.0015207 prot_Q6C450 [cytoplasm] + 0.0025067 prot_Q6C823 [cytoplasm] + 0.00570171 prot_Q6C9G6 [cytoplasm] + 0.00146322 prot_Q6CGZ0 [cytoplasm] -> ubiquinone-6 [mitochondrion] + succinate [mitochondrion]
   Genes: YALI0A14784g and YALI0D11374g and YALI0E29667g and YALI0D23397g

13. succinate-CoA ligase (ADP-forming) (reversible) (1022_REV)
   ATP [mitochondrion] + CoA [mitochondrion] + succinate [mitochondrion] + 0.134618 prot_Q6C4S9 [cytoplasm] + 0.184238 prot_Q6CA97 [cytoplasm] -> succinyl-CoA [mitochondrion] + ADP [mitochondrion] + phosphate [mitochondrion]
   Genes: YALI0D04741g and YALI0E24013g

14. fumarase (451)
   H2O [mitochondrion] + fumarate [mitochondrion] + 0.0127838 prot_Q6CCT2 [cytoplasm] -> (S)-malate [mitochondrion]
   Genes: YALI0C06776g

15. fumarase (reversible) (451_REV)
   (S)-malate [mitochondrion] + 0.0319595 prot_Q6CCT2 [cytoplasm] -> H2O [mitochondrion] + fumarate [mitochondrion]
   Genes: YALI0C06776g

16. ATP-citrate lyase (iNL2008)
   ATP + citrate + CoA + 0.111549 prot_Q6CEE9 -> ADP + oxaloacetate + phosphate + acetyl-CoA  (cytoplasm)
   Genes: YALI0B16192g

17. spontaneous cis-aconitate(3-) to trans-aconitate (1008)
   cis-aconitate -> trans-aconitate  (mitochondrion)

18. spontaneous cis-aconitate(3-) to trans-aconitate (reversible) (1008_REV)
   trans-aconitate -> cis-aconitate  (mitochondrion)

19. citrate to cis-aconitate(3-) (reversible) (302_REV_EXP_1)
   H2O [mitochondrion] + cis-aconitate [mitochondrion] + 0.0763747 prot_Q6C9P6 [cytoplasm] -> citrate [mitochondrion]
   Genes: YALI0D09361g

20. citrate to cis-aconitate(3-) (302_EXP_1)
   citrate [mitochondrion] + 1.03539 prot_Q6C9P6 [cytoplasm] -> H2O [mitochondrion] + cis-aconitate [mitochondrion]
   Genes: YALI0D09361g

21. citrate to cis-aconitate(3-) (reversible) (302_REV_EXP_2)
   H2O [mitochondrion] + cis-aconitate [mitochondrion] + 0.0488509 prot_Q6C5V2 [cytoplasm] -> citrate [mitochondrion]
   Genes: YALI0E14949g

22. citrate to cis-aconitate(3-) (302_EXP_2)
   citrate [mitochondrion] + 0.683783 prot_Q6C5V2 [cytoplasm] -> H2O [mitochondrion] + cis-aconitate [mitochondrion]
   Genes: YALI0E14949g

23. isocitrate dehydrogenase (2131)
   NADP(+) [mitochondrion] + isocitrate [mitochondrion] + 0.178877 prot_Q6C2Y4 [cytoplasm] -> NADPH [mitochondrion] + 2-oxoglutarate [mitochondrion] + CO2 [mitochondrion]
   Genes: YALI0F04095g

24. isocitrate dehydrogenase (reversible) (2131_REV)
   NADPH [mitochondrion] + 2-oxoglutarate [mitochondrion] + CO2 [mitochondrion] + 0.178877 prot_Q6C2Y4 [cytoplasm] -> NADP(+) [mitochondrion] + isocitrate [mitochondrion]
   Genes: YALI0F04095g

25. isocitrate dehydrogenase (NAD+) (658)
   NAD [mitochondrion] + isocitrate [mitochondrion] + 0.285898 prot_Q6C6Z1 [cytoplasm] + 0.286694 prot_Q6CA33 [cytoplasm] -> 2-oxoglutarate [mitochondrion] + H+_p+1 [mitochondrion] + NADH [mitochondrion] + CO2 [mitochondrion]
   Genes: YALI0E05137g and YALI0D06303g

26. fumarase, cytoplasmic (452)
   fumarate + H2O + 0.0127838 prot_Q6CCT2 -> (S)-malate  (cytoplasm)
   Genes: YALI0C06776g

27. fumarase, cytoplasmic (reversible) (452_REV)
   (S)-malate + 0.0319595 prot_Q6CCT2 -> fumarate + H2O  (cytoplasm)
   Genes: YALI0C06776g